One subsystem of Brevundimonas-naejangsanensis (paromita98/RECONSTRUCTION-OF-GENOME-SCALE-METABOLIC-MODEL), a genome-scale metabolic model of Brevundimonas naejangsanensis: 82 reactions and 10 genes.

reaction | equation | compartment | EC | gene rule | PMID
Butanoate:CoA ligase (AMP-forming) | ATP + CoA + Butyrate -> PPi + H+ + AMP + Butyryl-CoA | cytosol | 6.2.1.3 | - | -
Palmitate:CoA ligase (AMP-forming) | ATP + CoA + Palmitate -> PPi + H+ + AMP + Palmitoyl-CoA | cytosol | 6.2.1.3 | - | -
FACOAL140(ISO) | ATP + CoA + fa1 -> PPi + AMP + fa1coa | cytosol | 6.2.1.3 | - | -
FACOAL150(anteiso) | ATP + CoA + fa4 -> PPi + AMP + fa4coa | cytosol | 6.2.1.3 | - | -
FACOAL150(ISO) | ATP + CoA + fa3 -> PPi + AMP + fa3coa | cytosol | 6.2.1.3 | - | -
FACOAL160(ISO) | ATP + CoA + fa6 -> PPi + AMP + fa6coa | cytosol | 6.2.1.3 | - | -
FACOAL170(anteiso) | ATP + CoA + fa12 -> PPi + AMP + fa12coa | cytosol | 6.2.1.3 | - | -
FACOAL170(ISO) | ATP + CoA + fa11 -> PPi + AMP + fa11coa | cytosol | 6.2.1.3 | - | -
(3R)-3-Hydroxybutanoyl-[acyl-carrier-protein] hydro-lyase | (R)-3-Hydroxybutanoyl-[acyl-carrier protein] -> H2O + But-2-enoyl-[acyl-carrier protein] | cytosol | 4.2.1.59, 4.2.1.58, 4.2.1.60, 4.2.1.61 | NZ_CP032707_1_980989_981471 | -
3-hydroxyacyl-[acyl-carrier-protein] dehydratase (n-C4:0) | (R)-3-Hydroxyacyl-[acyl-carrier protein] <-> H2O + But-2-enoyl-[acyl-carrier protein] | cytosol | 4.2.1.59, 4.2.1.58, 4.2.1.60, 4.2.1.61 | NZ_CP032707_1_980989_981471 | -
(3R)-3-Hydroxybutanoyl-[acyl-carrier-protein] hydro-lyase | D-3-Hydroxyhexanoyl-[acp] <-> H2O + (2E)-Hexenoyl-[acp] | cytosol | 2.3.1.86 | NZ_CP032707_1_187914_189416 or NZ_CP032707_1_2546047_2547633 or NZ_CP032707_1_980989_981471 | -
(3R)-3-Hydroxypalmitoyl-[acyl-carrier-protein] hydro-lyase | R-3-hydroxypalmitoyl-acyl-carrierprotein- <-> H2O + (2E)-Hexadecenoyl-[acp] | cytosol | 2.3.1.86 | NZ_CP032707_1_187914_189416 or NZ_CP032707_1_2546047_2547633 or NZ_CP032707_1_980989_981471 | -
(3R)-3-Hydroxybutanoyl-[acyl-carrier-protein] hydro-lyase | (R)-3-Hydroxyoctanoyl-[acyl-carrier protein] -> H2O + (2E)-Octenoyl-[acp] | cytosol | 2.3.1.86 | NZ_CP032707_1_187914_189416 or NZ_CP032707_1_2546047_2547633 or NZ_CP032707_1_980989_981471 | -
(3R)-3-Hydroxypalmitoyl-[acyl-carrier-protein] hydro-lyase | HMA <-> H2O + (2E)-Tetradecenoyl-[acp] | cytosol | 2.3.1.86 | NZ_CP032707_1_187914_189416 or NZ_CP032707_1_2546047_2547633 or NZ_CP032707_1_980989_981471 | -
(3R)-3-Hydroxypalmitoyl-[acyl-carrier-protein]:NADP+ oxidoreductase | NADP + R-3-hydroxypalmitoyl-acyl-carrierprotein- <-> H+ + NADPH + 3-oxohexadecanoyl-acp | cytosol | 2.3.1.86 | NZ_CP032707_1_187914_189416 or NZ_CP032707_1_2546047_2547633 or NZ_CP032707_1_33795_33058 | -
(3R)-3-Hydroxyhexanoyl-[acyl-carrier-protein]:NADP+ oxidoreductase | NADP + D-3-Hydroxyhexanoyl-[acp] <-> H+ + NADPH + 3-Oxohexanoyl-[acp] | cytosol | 2.3.1.86 | NZ_CP032707_1_187914_189416 or NZ_CP032707_1_2546047_2547633 or NZ_CP032707_1_33795_33058 | -
(3R)-3-Hydroxybutanoyl-[acyl-carrier protein]:NADP+ oxidoreductase | NADP + (R)-3-Hydroxybutanoyl-[acyl-carrier protein] <-> H+ + NADPH + Acetoacetyl-ACP | cytosol | 2.3.1.86 | NZ_CP032707_1_187914_189416 or NZ_CP032707_1_2546047_2547633 or NZ_CP032707_1_33795_33058 | -
(3R)-3-Hydroxydodecanoyl-[acyl-carrier-protein]:NADP+ oxidoreductase | NADP + D-3-Hydroxydodecanoyl-[acp] <-> H+ + NADPH + 3-oxododecanoyl-acp | cytosol | 2.3.1.86 | NZ_CP032707_1_187914_189416 or NZ_CP032707_1_2546047_2547633 or NZ_CP032707_1_33795_33058 | -
(3R)-3-Hydroxyoctanoyl-[acyl-carrier-protein]:NADP+ oxidoreductase | NADP + (R)-3-Hydroxyoctanoyl-[acyl-carrier protein] <-> H+ + NADPH + 3-oxooctanoyl-acp | cytosol | 2.3.1.86 | NZ_CP032707_1_187914_189416 or NZ_CP032707_1_2546047_2547633 or NZ_CP032707_1_33795_33058 | -
(3R)-3-Hydroxytetradecanoyl-[acyl-carrier-protein]:NADP+ oxidoreductase | NADP + HMA <-> H+ + NADPH + 3-oxotetradecanoyl-acp | cytosol | 2.3.1.86 | NZ_CP032707_1_187914_189416 or NZ_CP032707_1_2546047_2547633 or NZ_CP032707_1_33795_33058 | -
Octanoyl-[acyl-carrier protein]:malonyl-[acyl-carrier-protein] C-acyltransferase (decarboxylating) | H+ + Octanoyl-ACP + Malonyl-acyl-carrierprotein- -> CO2 + 3-oxodecanoyl-acp + ACP | cytosol | 2.3.1.179, 2.3.1.41 | NZ_CP032707_1_187914_189416 or NZ_CP032707_1_2507340_2506090 or NZ_CP032707_1_2546047_2547633 or NZ_CP032707_1_2792809_2791844 or NZ_CP032707_1_32510_31239 or NZ_CP032707_1_981574_982797 | -
(3R)-3-Hydroxydecanoyl-[acyl-carrier-protein]:NADP+ oxidoreductase | H+ + NADPH + 3-oxodecanoyl-acp -> NADP + (R)-3-Hydroxydecanoyl-[acyl-carrier protein] | cytosol | 2.3.1.86 | NZ_CP032707_1_187914_189416 or NZ_CP032707_1_2546047_2547633 or NZ_CP032707_1_33795_33058 | -
(3R)-3-Hydroxybutanoyl-[acyl-carrier-protein] hydro-lyase | (R)-3-Hydroxydecanoyl-[acyl-carrier protein] <-> H2O + (2E)-Decenoyl-[acp] | cytosol | 2.3.1.86 | NZ_CP032707_1_187914_189416 or NZ_CP032707_1_2546047_2547633 or NZ_CP032707_1_980989_981471 | -
Tetradecanoyl-[acyl-carrier protein]:malonyl-[acyl-carrier-protein] C-acyltransferase (decarboxylating) | H+ + Myristoyl-ACP + Malonyl-acyl-carrierprotein- -> CO2 + 3-oxohexadecanoyl-acp + ACP | cytosol | 2.3.1.179, 2.3.1.41 | NZ_CP032707_1_187914_189416 or NZ_CP032707_1_2507340_2506090 or NZ_CP032707_1_2546047_2547633 or NZ_CP032707_1_2792809_2791844 or NZ_CP032707_1_32510_31239 or NZ_CP032707_1_981574_982797 | -
dodecanoyl-[acyl-carrier-protein]:malonyl-[acyl-carrier-protein] C-acyltransferase (decarboxylating) | H+ + Dodecanoyl-ACP + Malonyl-acyl-carrierprotein- -> CO2 + 3-oxotetradecanoyl-acp + ACP | cytosol | 2.3.1.179, 2.3.1.41 | NZ_CP032707_1_187914_189416 or NZ_CP032707_1_2507340_2506090 or NZ_CP032707_1_2546047_2547633 or NZ_CP032707_1_2792809_2791844 or NZ_CP032707_1_32510_31239 or NZ_CP032707_1_981574_982797 | -
butyryl-[acyl-carrier protein]:malonyl-[acyl-carrier-protein] C-acyltransferase (decarboxylating) | H+ + Butyryl-ACP + Malonyl-acyl-carrierprotein- -> CO2 + 3-Oxohexanoyl-[acp] + ACP | cytosol | 2.3.1.179, 2.3.1.41 | NZ_CP032707_1_187914_189416 or NZ_CP032707_1_2507340_2506090 or NZ_CP032707_1_2546047_2547633 or NZ_CP032707_1_2792809_2791844 or NZ_CP032707_1_32510_31239 or NZ_CP032707_1_981574_982797 | -
Decanoyl-[acyl-carrier protein]:malonyl-[acyl-carrier-protein] C-acyltransferase (decarboxylating) | H+ + Decanoyl-ACP + Malonyl-acyl-carrierprotein- -> CO2 + 3-oxododecanoyl-acp + ACP | cytosol | 2.3.1.179, 2.3.1.41 | NZ_CP032707_1_187914_189416 or NZ_CP032707_1_2507340_2506090 or NZ_CP032707_1_2546047_2547633 or NZ_CP032707_1_2792809_2791844 or NZ_CP032707_1_32510_31239 or NZ_CP032707_1_981574_982797 | -
hexanoyl-[acyl-carrier protein]:malonyl-[acyl-carrier-protein] C-acyltransferase (decarboxylating) | H+ + Hexanoyl-ACP + Malonyl-acyl-carrierprotein- -> CO2 + 3-oxooctanoyl-acp + ACP | cytosol | 2.3.1.179, 2.3.1.41 | NZ_CP032707_1_187914_189416 or NZ_CP032707_1_2507340_2506090 or NZ_CP032707_1_2546047_2547633 or NZ_CP032707_1_2792809_2791844 or NZ_CP032707_1_32510_31239 or NZ_CP032707_1_981574_982797 | -
Dodecanoyl-[acyl-carrier-protein] hydrolase | H2O + Dodecanoyl-ACP -> H+ + ACP + ddca | cytosol | 3.1.2.21 | NZ_CP032707_1_1718529_1720898 or NZ_CP032707_1_2501430_2499004 | -
acyl-coenzyme A ligase | ATP + CoA + ddca -> PPi + H+ + AMP + Lauroyl-CoA | cytosol | 6.2.1.3 | - | -
(3R)-3-Hydroxypalmitoyl-[acyl-carrier protein] hydro-lyase | R-3-hydroxypalmitoyl-acyl-carrierprotein- <-> H2O + 2-Hexadecenoyl-[acyl-carrier protein] | cytosol | 4.2.1.59, 4.2.1.58, 4.2.1.60, 4.2.1.61 | NZ_CP032707_1_980989_981471 | -
3-oxoacyl-[acyl-carrier-protein] synthase (n-C12:1) | H+ + Malonyl-acyl-carrierprotein- + cis-dec-3-enoyl-[acyl-carrier protein] -> CO2 + ACP + 3-oxo-cis-dodec-5-enoyl-[acyl-carrier protein] | cytosol | 2.3.1.179, 2.3.1.41 | NZ_CP032707_1_2507340_2506090 or NZ_CP032707_1_32510_31239 or NZ_CP032707_1_981574_982797 | -
3-oxoacyl-[acyl-carrier-protein] reductase (n-C12:1) | H+ + NADPH + 3-oxo-cis-dodec-5-enoyl-[acyl-carrier protein] <-> NADP + (R)-3-hydroxy-cis-dodec-5-enoyl-[acyl-carrier protein] | cytosol | 1.1.1.100 | NZ_CP032707_1_33795_33058 | -
3-hydroxyacyl-[acyl-carrier-protein] dehydratase (n-C12:1) | (R)-3-hydroxy-cis-dodec-5-enoyl-[acyl-carrier protein] -> H2O + trans-3-cis-5-dodecenoyl-[acyl-carrier protein] | cytosol | 4.2.1.59, 4.2.1.58, 4.2.1.60, 4.2.1.61 | NZ_CP032707_1_980989_981471 | -
3-oxoacyl-[acyl-carrier-protein] synthase (n-C14:1) | H+ + Malonyl-acyl-carrierprotein- + cis-dodec-5-enoyl-[acyl-carrier protein] -> CO2 + ACP + 3-oxo-cis-myristol-7-eoyl-[acyl-carrier protein] | cytosol | 2.3.1.179, 2.3.1.41 | NZ_CP032707_1_2507340_2506090 or NZ_CP032707_1_32510_31239 or NZ_CP032707_1_981574_982797 | -
3-oxoacyl-[acyl-carrier-protein] reductase (n-C14:1) | H+ + NADPH + 3-oxo-cis-myristol-7-eoyl-[acyl-carrier protein] <-> NADP + (R)-3-hydroxy-cis-myristol-7-eoyl-[acyl-carrier protein] | cytosol | 1.1.1.100 | NZ_CP032707_1_33795_33058 | -
3-hydroxyacyl-[acyl-carrier-protein] dehydratase (n-C14:1) | (R)-3-hydroxy-cis-myristol-7-eoyl-[acyl-carrier protein] -> H2O + trans-3-cis-7-myristoleoyl-[acyl-carrier protein] | cytosol | 4.2.1.59, 4.2.1.58, 4.2.1.60, 4.2.1.61 | NZ_CP032707_1_980989_981471 | -
3-oxoacyl-[acyl-carrier-protein] synthase (n-C16:1) | H+ + Malonyl-acyl-carrierprotein- + Tetradecenoyl-ACP -> CO2 + ACP + 3-oxo-cis-palm-9-eoyl-[acyl-carrier protein] | cytosol | 2.3.1.179, 2.3.1.41 | NZ_CP032707_1_2507340_2506090 or NZ_CP032707_1_32510_31239 or NZ_CP032707_1_981574_982797 | -
3-oxoacyl-[acyl-carrier-protein] reductase (n-C16:1) | H+ + NADPH + 3-oxo-cis-palm-9-eoyl-[acyl-carrier protein] <-> NADP + (R)-3-hydroxy-cis-palm-9-eoyl-[acyl-carrier protein] | cytosol | 1.1.1.100 | NZ_CP032707_1_33795_33058 | -
3-hydroxyacyl-[acyl-carrier-protein] dehydratase (n-C16:1) | (R)-3-hydroxy-cis-palm-9-eoyl-[acyl-carrier protein] -> H2O + trans-3-cis-9-palmitoleoyl-[acyl-carrier protein] | cytosol | 4.2.1.59, 4.2.1.58, 4.2.1.60, 4.2.1.61 | NZ_CP032707_1_980989_981471 | -
3-oxoacyl-[acyl-carrier-protein] synthase (n-C18:0) | H+ + Malonyl-acyl-carrierprotein- + Palmitoyl-ACP -> CO2 + ACP + 3-Oxooctadecanoyl-[acyl-carrier protein] | cytosol | 2.3.1.179, 2.3.1.41 | NZ_CP032707_1_2507340_2506090 or NZ_CP032707_1_32510_31239 or NZ_CP032707_1_981574_982797 | -
3-oxoacyl-[acyl-carrier-protein] reductase (n-C18:0) | H+ + NADPH + 3-Oxooctadecanoyl-[acyl-carrier protein] <-> NADP + R-3-Hydroxyoctadecanoyl-acyl-carrierprotein- | cytosol | 1.1.1.100 | NZ_CP032707_1_33795_33058 | -
3-hydroxyacyl-[acyl-carrier-protein] dehydratase (n-C18:0) | R-3-Hydroxyoctadecanoyl-acyl-carrierprotein- -> H2O + trans-octadec-2-enoyl-[acyl-carrier protein] | cytosol | 4.2.1.59, 4.2.1.58, 4.2.1.60, 4.2.1.61 | NZ_CP032707_1_980989_981471 | -
3-oxoacyl-[acyl-carrier-protein] synthase (n-C18:1) | H+ + Malonyl-acyl-carrierprotein- + Hexadecenoyl-ACP -> CO2 + ACP + 3-oxo-cis-vacc-11-enoyl-[acyl-carrier protein] | cytosol | 2.3.1.179, 2.3.1.41 | NZ_CP032707_1_2507340_2506090 or NZ_CP032707_1_32510_31239 or NZ_CP032707_1_981574_982797 | -
3-oxoacyl-[acyl-carrier-protein] reductase (n-C18:1) | H+ + NADPH + 3-oxo-cis-vacc-11-enoyl-[acyl-carrier protein] <-> NADP + (R)-3-hydroxy-cis-vacc-11-enoyl-[acyl-carrier protein] | cytosol | 1.1.1.100 | NZ_CP032707_1_33795_33058 | -
3-hydroxyacyl-[acyl-carrier-protein] dehydratase (n-C18:1) | (R)-3-hydroxy-cis-vacc-11-enoyl-[acyl-carrier protein] -> H2O + trans-3-cis-11-vacceoyl-[acyl-carrier protein] | cytosol | 4.2.1.59, 4.2.1.58, 4.2.1.60, 4.2.1.61 | NZ_CP032707_1_980989_981471 | -
fatty-acyl-ACP hydrolase | H2O + Decanoyl-ACP -> H+ + ACP + Decanoate | cytosol | 3.1.2.14 | - | -
fatty-acid--CoA ligase (decanoate), peroxisomal | ATP + CoA + Decanoate -> PPi + H+ + AMP + Decanoyl-CoA | cytosol | 6.2.1.3 | - | -
fatty-acyl-ACP hydrolase | H2O + Myristoyl-ACP -> H+ + ACP + Myristic acid | cytosol | 3.1.2.14 | - | -
acyl-coenzyme A ligase | ATP + CoA + Myristic acid -> PPi + H+ + AMP + Myristoyl-CoA | cytosol | 6.2.1.3 | - | -
fatty-acyl-ACP hydrolase | H2O + Octanoyl-ACP -> H+ + ACP + octanoate | cytosol | 3.1.2.14 | - | -
octanoyl-CoA ligase | ATP + CoA + octanoate -> PPi + H+ + AMP + Octanoyl-CoA | cytosol | 6.2.1.3 | - | -
fatty-acid-CoA ligase (decanoate transport via vectoral Co-A coupling) | ATP [cytosol] + CoA [cytosol] + H+ [extracellular space] + Decanoate [extracellular space] -> PPi [cytosol] + 2 H+ [cytosol] + AMP [cytosol] + Decanoyl-CoA [cytosol] | several | 6.2.1.3 | - | -
fatty-acid-CoA ligase (dodecanoate transport via vectoral Co-A coupling) | ATP [cytosol] + CoA [cytosol] + H+ [extracellular space] + ddca [extracellular space] -> PPi [cytosol] + 2 H+ [cytosol] + AMP [cytosol] + Lauroyl-CoA [cytosol] | several | 6.2.1.3 | - | -
fatty-acid-CoA ligase (tetradecanoate transport via vectoral Co-A coupling) | ATP [cytosol] + CoA [cytosol] + H+ [extracellular space] + Myristic acid [extracellular space] -> PPi [cytosol] + 2 H+ [cytosol] + AMP [cytosol] + Myristoyl-CoA [cytosol] | several | 6.2.1.3 | - | -
fatty-acid-CoA ligase (tetradecenoate transport via vectoral Co-A coupling) | ATP [cytosol] + CoA [cytosol] + H+ [extracellular space] + tetradecenoate [extracellular space] -> PPi [cytosol] + H+ [cytosol] + AMP [cytosol] + Tetradecenoyl-CoA [cytosol] | several | 6.2.1.3 | - | -
fatty-acid-CoA ligase (hexadecanoate transport via vectoral Co-A coupling) | ATP [cytosol] + CoA [cytosol] + H+ [extracellular space] + Palmitate [extracellular space] -> PPi [cytosol] + 2 H+ [cytosol] + AMP [cytosol] + Palmitoyl-CoA [cytosol] | several | 6.2.1.3 | - | -
fatty-acid-CoA ligase (hexadecenoate transport via vectoral Co-A coupling) | ATP [cytosol] + CoA [cytosol] + H+ [extracellular space] + hexadecenoate [extracellular space] -> PPi [cytosol] + H+ [cytosol] + AMP [cytosol] + Hexadecenoyl-CoA [cytosol] | several | 6.2.1.3 | - | -
fatty-acid-CoA ligase (octadecanoate transport via vectoral Co-A coupling) | ATP [cytosol] + CoA [cytosol] + H+ [extracellular space] + ocdca [extracellular space] -> PPi [cytosol] + 2 H+ [cytosol] + AMP [cytosol] + strcoa [cytosol] | several | 6.2.1.3 | - | -
fatty-acid-CoA ligase (octadecenoate transport via vectoral Co-A coupling) | ATP [cytosol] + CoA [cytosol] + H+ [extracellular space] + octadecenoate [extracellular space] -> PPi [cytosol] + H+ [cytosol] + AMP [cytosol] + Octadecenoyl-CoA [cytosol] | several | 6.2.1.3 | - | -
fatty-acid-CoA ligase (hexanoate transport via vectoral Co-A coupling) | ATP [cytosol] + CoA [cytosol] + H+ [extracellular space] + Hexanoate [extracellular space] -> PPi [cytosol] + 2 H+ [cytosol] + AMP [cytosol] + Hexanoyl-CoA [cytosol] | several | 6.2.1.3 | - | -
fatty-acid-CoA ligase (octanoate transport via vectoral Co-A coupling) | ATP [cytosol] + CoA [cytosol] + H+ [extracellular space] + octanoate [extracellular space] -> PPi [cytosol] + 2 H+ [cytosol] + AMP [cytosol] + Octanoyl-CoA [cytosol] | several | 6.2.1.3 | - | -
fatty-acid--CoA ligase (octadecynoate) | ATP + CoA + octadecynoate -> PPi + AMP + Octadecynoyl-CoA | cytosol | 6.2.1.3 | - | -
fatty-acyl-ACP hydrolase | H2O + Octadecanoyl-ACP -> H+ + ACP + ocdca | cytosol | 3.1.2.14 | - | -
acyl-coenzyme A ligase | ATP + CoA + ocdca -> PPi + H+ + AMP + strcoa | cytosol | 6.2.1.3 | - | -
fatty-acid--CoA ligase (Iso-C16:1) | ATP + CoA + Fatty acid (Iso-C16:1) <-> PPi + H+ + AMP + Iso-C16:1 CoA | cytosol | 6.2.1.3 | - | -
fatty-acid--CoA ligase (anteiso-C17:1) | ATP + CoA + Fatty acid (Anteiso-C17:1) <-> PPi + H+ + AMP + Anteiso-C17:1 CoA | cytosol | 6.2.1.3 | - | -
fatty-acid--CoA ligase (Iso-C17:1) | ATP + CoA + Fatty acid (Iso-C17:1) <-> PPi + H+ + AMP + Iso-C17:1 CoA | cytosol | 6.2.1.3 | - | -
fatty-acid--CoA ligase (Iso-C14:0) | ATP + CoA + fa1 -> PPi + AMP + Iso-C14:0 CoA | cytosol | 6.2.1.3 | - | -
fatty-acid--CoA ligase (anteiso-C15:0) | ATP + CoA + fa4 -> PPi + AMP + Anteiso-C15:0 CoA | cytosol | 6.2.1.3 | - | -
fatty-acid--CoA ligase (Iso-C15:0) | ATP + CoA + fa3 -> PPi + AMP + Iso-C15:0 CoA | cytosol | 6.2.1.3 | - | -
fatty-acid--CoA ligase (Iso-C16:0) | ATP + CoA + fa6 -> PPi + AMP + Iso-C16:0 CoA | cytosol | 6.2.1.3 | - | -
fatty-acid--CoA ligase (Iso-C17:0) | ATP + CoA + fa11 -> PPi + AMP + Iso-C17:0 CoA | cytosol | 6.2.1.3 | - | -
acyl coa transferase (c18:1(c9)) | ATP + CoA + Oleate -> PPi + H+ + AMP + cis-octadec-9-enoyl-coa | cytosol | 6.2.1.3 | - | -
b-ketoacyl synthetase (Iso-C14:0) | 12 H+ + 8 NADPH + 4 Malonyl-acyl-carrierprotein- + Iso-C6:0 ACP -> 4 H2O + 4 CO2 + 8 NADP + 4 ACP + Iso-C14:0 ACP | cytosol | 2.3.1.179, 2.3.1.41 | NZ_CP032707_1_2507340_2506090 or NZ_CP032707_1_32510_31239 or NZ_CP032707_1_981574_982797 | -
b-ketoacyl synthetase (Iso-C15:0) | 12 H+ + 8 NADPH + 4 Malonyl-acyl-carrierprotein- + Iso-C7:0 ACP -> 4 H2O + 4 CO2 + 8 NADP + 4 ACP + iso-C15:0 ACP | cytosol | 2.3.1.179, 2.3.1.41 | NZ_CP032707_1_2507340_2506090 or NZ_CP032707_1_32510_31239 or NZ_CP032707_1_981574_982797 | -
b-ketoacyl synthetase (C15:0) | 15 H+ + 10 NADPH + 5 Malonyl-acyl-carrierprotein- + Fatty Acid (n-C5:0 ACP) -> 5 H2O + 5 CO2 + 10 NADP + 5 ACP + pentadecanoyl-ACP (n-C15:0ACP) | cytosol | 2.3.1.179, 2.3.1.41 | NZ_CP032707_1_2507340_2506090 or NZ_CP032707_1_32510_31239 or NZ_CP032707_1_981574_982797 | -
b-ketoacyl synthetase (Iso-C16:0) | 15 H+ + 10 NADPH + 5 Malonyl-acyl-carrierprotein- + Iso-C6:0 ACP -> 5 H2O + 5 CO2 + 10 NADP + 5 ACP + Iso-C16:0 ACP | cytosol | 2.3.1.179, 2.3.1.41 | NZ_CP032707_1_2507340_2506090 or NZ_CP032707_1_32510_31239 or NZ_CP032707_1_981574_982797 | -
b-ketoacyl synthetase (C17:0) | 18 H+ + 12 NADPH + 6 Malonyl-acyl-carrierprotein- + Fatty Acid (n-C5:0 ACP) -> 6 H2O + 6 CO2 + 12 NADP + 6 ACP + heptadecanoyl-ACP (n-C17:0ACP) | cytosol | 2.3.1.179, 2.3.1.41 | NZ_CP032707_1_2507340_2506090 or NZ_CP032707_1_32510_31239 or NZ_CP032707_1_981574_982797 | -
MALONYL-ACPDECARBOX-RXN | H+ + Malonyl-acyl-carrierprotein- -> CO2 + Acetyl-ACP | cytosol | 2.3.1.179, 2.3.1.41 | NZ_CP032707_1_2507340_2506090 or NZ_CP032707_1_32510_31239 or NZ_CP032707_1_981574_982797 | -
Acyl-[acyl-carrier-protein]:malonyl-[acyl-carrier-protein] C-acyltransferase (decarboxylating) | H+ + Malonyl-acyl-carrierprotein- + Acetyl-ACP -> CO2 + Acetoacetyl-ACP + ACP | cytosol | 2.3.1.179, 2.3.1.41 | NZ_CP032707_1_187914_189416 or NZ_CP032707_1_2507340_2506090 or NZ_CP032707_1_2546047_2547633 or NZ_CP032707_1_2792809_2791844 or NZ_CP032707_1_32510_31239 or NZ_CP032707_1_981574_982797 | -
RXN-9548 | H2O + Stearoyl-[acyl-carrier protein] -> H+ + ACP + ocdca | cytosol | 3.1.2.14 | - | -

Genes: NZ_CP032707_1_980989_981471, NZ_CP032707_1_187914_189416, NZ_CP032707_1_2546047_2547633, NZ_CP032707_1_33795_33058, NZ_CP032707_1_2507340_2506090, NZ_CP032707_1_2792809_2791844, NZ_CP032707_1_32510_31239, NZ_CP032707_1_981574_982797, NZ_CP032707_1_1718529_1720898, NZ_CP032707_1_2501430_2499004

Subsystem: stearate biosynthesis IV